De Novo Triacylglycerol Biosynthesis TG(i-20:0/12:0/20:0) (PW165473)

Organism: Bos taurus
Category: Metabolic
Propagated by homology from PW040779

Summary:
A triglyceride (TG, triacylglycerol, TAG, or triacylglyceride) is an ester derived from glycerol and three fatty acids. Triglycerides are the main constituents of body fat in humans and other animals, as well as vegetable fat. They are also present in the blood to enable the bidirectional transference of adipose fat and blood glucose from the liver, and are a major component of human skin oils. (Wikipedia) De novo biosynthesis of triglycerides is also known as the phosphatidic acid pathway, and it is mainly associated with the liver and adipose tissue. All membrane-localized enzymes are coloured dark green in the image. First, dihydroxyacetone phosphate (or glycerone phosphate) from glycolysis is used by the cytosolic enzyme glycerol-3-phosphate dehydrogenase [NAD(+)] to synthesize sn-glycerol 3-phosphate. Second, the mitochondrial outer membrane enzyme glycerol-3-phosphate acyltransferase esterifies an acyl-group to the sn-1 position of sn-glycerol 3-phosphate to form 1-acyl-sn-glycerol 3-phosphate (lysophosphatidic acid or LPA). The next three steps are localized to the endoplasmic reticulum membrane. The enzyme 1-acyl-sn-glycerol-3-phosphate acyltransferase converts LPA into phosphatidic acid (1,2-diacyl-sn-glycerol 3-phosphate) by esterifying an acyl-group to the sn-2 position of the glycerol backbone. Next, magnesium-dependent phosphatidate phosphatase catalyzes the conversion of phosphatidic acid into diacylglycerol. Last, the enzyme diacylglycerol O-acyltransferase synthesizes triacylglycerol from diacylglycerol and a fatty acyl-CoA.

Reactions among these elements:
1. Dihydroxyacetone phosphate + NADH => Glycerol 3-phosphate + NAD; catalysed by Glycerol-3-phosphate dehydrogenase [NAD(+)], cytoplasmic (GPD1)
2. Isoeicosanoyl-CoA + Glycerol 3-phosphate => Coenzyme A + LysoPA(i-20:0/0:0); catalysed by Glycerol-3-phosphate acyltransferase (GNPAT)
3. LysoPA(i-20:0/0:0) + Lauroyl-CoA => Coenzyme A + PA(i-20:0/12:0); catalysed by 1-Acyl-sn-glycerol-3-phosphate acyltransferase (AGPAT1)
4. PA(i-20:0/12:0) + Water => DG(i-20:0/12:0/0:0) + Phosphate; catalysed by Phosphatidate phosphatase
5. DG(i-20:0/12:0/0:0) + Eicosanoyl-CoA => TG(i-20:0/12:0/20:0) + Coenzyme A; catalysed by Diacylglycerol O-acyltransferase

Proteins:
Glycerol-3-phosphate dehydrogenase [NAD(+)], cytoplasmic (GPD1, Q5EA88)

Metabolites:
Coenzyme A; DG(i-20:0/12:0/0:0); Dihydroxyacetone phosphate; Eicosanoyl-CoA; Glycerol 3-phosphate; Hydrogen Ion; Isoeicosanoyl-CoA; Lauroyl-CoA; LysoPA(i-20:0/0:0); NAD; NADH; PA(i-20:0/12:0); Phosphate; TG(i-20:0/12:0/20:0); Water